Phenylalanine, tyrosine and tryptophan biosynthesis in an organism or community that the file does not name
Subsystem of SRR9205777.asm1 (Gibbons-Lab/2021_microbiome_course_data), a genome-scale metabolic model of an organism or community that the file does not name. It holds 4 reactions and 4 genes.
The model file names no subsystems; reactions are grouped by the subsystem or pathway that their identifiers have in BiGG, VMH, KEGG or MetaCyc, so a group may be only a fragment of its pathway.

1. Anthranilate synthase 2 (ANS2), EC 4.1.3.27
   Chorismate + Ammonium → Anthranilate + H2O + H+ + Pyruvate  (cytosol)
   Genes: k141_29_54 or k141_29_55 or (k141_29_54 and k141_29_55)

2. QSDH
   Pyrroloquinoline-quinone + Shikimate ⇌ 3-Dehydroshikimate + Reduced pyrroloquinoline-quinone  (cytosol)
   Genes: k141_39_7

3. Quinate dehydrogenase  pyrroloquinoline quinone (QUIDH), EC 1.1.5.8, 1.1.99.25
   Pyrroloquinoline-quinone + Quinate ⇌ 3-Dehydroquinate + Reduced pyrroloquinoline-quinone  (cytosol)
   Genes: k141_39_7

4. Quinate dehydrogenase  NADP (QUIDHy)
   NADP+ + Quinate ⇌ 3-Dehydroquinate + H+ + NADPH  (cytosol)
   Genes: k141_38_184